ecHuman-basic (HanhanXioyoge/ECOMAP): Reactions with no subsystem (part 14 of 42)
Organism: Homo sapiens
8150 reactions and 2328 genes.

2426. Dopamine 4-O-Glucuronidation (MAR12002), EC 2.4.1.17
   dopamine + UDP-glucuronate => H+ + UDP + Dopamine-4-O-Glucuronide  (cytosol)
   Genes: (CHPF and CHSY1) or CSGALNACT1 or CSGALNACT2 or CHSY3

2427. Dopamine 3-O-Glucuronidation (MAR12003), EC 2.4.1.17
   dopamine + UDP-glucuronate => H+ + UDP + Dopamine-3-O-Glucuronide  (cytosol)
   Genes: (CHPF and CHSY1) or CSGALNACT1 or CSGALNACT2 or CHSY3

2428. Tyrosinase: Dopamine Oxidation (MAR12004), EC 1.14.18.1
   2 dopamine + O2 => 2 dopamine-O-quinone + 2 H2O  (cytosol)
   Genes: TYR

2429. S-Adenosyl-L-methionine:catechol O-methyltransferase (MAR06746), EC 2.1.1.6
   adrenaline + SAM => H+ + L-metanephrine + SAH  (cytosol)
   Genes: COMT or LRRC51

2430. L-Metanephrine:oxygen oxidoreductase (deaminating) (flavin-containing) (MAR06747), EC 1.4.3.4
   H2O + L-metanephrine + O2 => 3-methoxy-4-hydroxyphenylglycolaldehyde + H2O2 + methylamine  (cytosol)
   Genes: MAOB or MAOA

2431. 3-Methoxy-4-hydroxyphenylglycolaldehyde:NAD+ oxidoreductase (MAR06748), EC 1.2.1.5
   3-methoxy-4-hydroxyphenylglycolaldehyde + H2O + NAD+ => 2 H+ + NADH + vanillylmandelate  (cytosol)
   Genes: ALDH3B1 or ALDH3A1 or ALDH3B2 or ALDH1A3

2432. 3-Methoxy-4-hydroxyphenylglycolaldehyde:NADP+ oxidoreductase (MAR06749), EC 1.2.1.5
   3-methoxy-4-hydroxyphenylglycolaldehyde + H2O + NADP+ => 2 H+ + NADPH + vanillylmandelate  (cytosol)
   Genes: ALDH3B1 or ALDH3A1 or ALDH3B2 or ALDH1A3

2433. MAR06818
   adrenaline + O2 => adrenochrome + H+ + 2 H2O  (cytosol)

2434. S-Adenosyl-L-methionine:phenylethanolamine N-methyltransferase (MAR06743), EC 2.1.1.28
   noradrenaline + SAM => adrenaline + H+ + SAH  (cytosol)
   Genes: PNMT

2435. S-Adenosyl-L-methionine:catechol O-methyltransferase (MAR06750), EC 2.1.1.6
   noradrenaline + SAM => H+ + normetanephrine + SAH  (cytosol)
   Genes: COMT or LRRC51

2436. L-Normetanephrine:oxygen oxidoreductase (deaminating) (copper-containing) (MAR06751), EC 1.4.3.4
   H2O + normetanephrine + O2 => 3-methoxy-4-hydroxyphenylglycolaldehyde + H+ + H2O2 + NH3  (cytosol)
   Genes: MAOB or MAOA

2437. 4-[(1R)-2-Amino-1-hydroxyethyl]-1,2-benzenediol:oxygen oxidoreductase(deaminating)(flavin-containing) (MAR06752), EC 1.4.3.4
   H2O + noradrenaline + O2 => 3,4-dihydroxymandelaldehyde + H+ + H2O2 + NH3  (cytosol)
   Genes: MAOB or MAOA

2438. MAR06822
   noradrenaline => 5 H+ + noradrenochrome  (cytosol)

2439. (reversible) (MAR06823_REV), EC 1.6.5.5
   NADPH + noradrenochrome => H+ + NADP+ + noradrenochrome-O-semiquinone  (cytosol)
   Genes: CRYZ

2440. MAR06823, EC 1.6.5.5
   H+ + NADP+ + noradrenochrome-O-semiquinone => NADPH + noradrenochrome  (cytosol)
   Genes: CRYZ

2441. MAR08094
   noradrenaline + PAPS => H+ + norepinephrine sulfate + PAP  (cytosol)
   Genes: SULT1A3

2442. S-Adenosyl-L-methionine:amine N-methyltransferase (MAR06711), EC 2.1.1.49
   SAM + tryptamine => H+ + N-methyltryptamine + SAH  (cytosol)
   Genes: INMT

2443. Tryptamine:oxygen oxidoreductase(deaminating) (MAR06713), EC 1.4.3.4, 1.4.3.22
   H2O + O2 + tryptamine => H+ + H2O2 + indole-3-acetaldehyde + NH3  (cytosol)
   Genes: AOC1 or MAOB or MAOA

2444. Indole-3-acetaldehyde:NAD+ oxidoreductase (MAR06714), EC 1.2.1.3
   H2O + indole-3-acetaldehyde + NAD+ => 2 H+ + indoleacetate + NADH  (cytosol)
   Genes: ALDH3A2 or ALDH2 or ALDH1B1 or ALDH9A1 or ALDH7A1

2445. S-adenosyl-L-methionine:(indol-3-yl)acetate O-methyltransferase (MAR06715), EC 2.1.1.6
   indoleacetate + SAM => methyl-indole-3-acetate + SAH  (cytosol)
   Genes: COMT or LRRC51

2446. MAR07094
   2-(S-glutathionyl)acetyl chloride + H2O => 2-S-glutathionyl acetate + chloride + H+  (cytosol)

2447. MAR03599
   H+ + L-dopachrome + NADH => 2-carboxy-2,3-dihydro-5,6-dihydroxyindole + NAD+  (cytosol)

2448. (reversible) (MAR03599_REV)
   2-carboxy-2,3-dihydro-5,6-dihydroxyindole + NAD+ => H+ + L-dopachrome + NADH  (cytosol)

2449. (reversible) (MAR06876_REV)
   L-dopa + L-dopachrome => 2-carboxy-2,3-dihydro-5,6-dihydroxyindole + L-dopaquinone  (cytosol)

2450. MAR06875
   2-carboxy-2,3-dihydro-5,6-dihydroxyindole + H+ => L-dopaquinone  (cytosol)

2451. (reversible) (MAR06875_REV)
   L-dopaquinone => 2-carboxy-2,3-dihydro-5,6-dihydroxyindole + H+  (cytosol)

2452. MAR06876
   2-carboxy-2,3-dihydro-5,6-dihydroxyindole + L-dopaquinone => L-dopa + L-dopachrome  (cytosol)

2453. MAR06730, EC 2.1.1.6
   L-dopa + SAM => 3-O-methyldopa + H+ + SAH  (cytosol)
   Genes: COMT or LRRC51

2454. 3,4-Dihydroxy-L-phenylalanine carboxy-lyase (MAR06731), EC 4.1.1.28
   H+ + L-dopa => CO2 + dopamine  (cytosol)
   Genes: DDC

2455. MAR06878
   5-(S-L-cysteinyl)-dopaquinone + L-dopa => 5-S-cysteinyldopa + L-dopaquinone  (cytosol)

2456. (reversible) (MAR06878_REV)
   5-S-cysteinyldopa + L-dopaquinone => 5-(S-L-cysteinyl)-dopaquinone + L-dopa  (cytosol)

2457. (reversible) (MAR06879_REV)
   5-(S-L-cysteinyl)-dopaquinone => 1,4-benzothiazine-O-quinonimine + H+ + H2O  (cytosol)

2458. MAR06879
   1,4-benzothiazine-O-quinonimine + H+ + H2O => 5-(S-L-cysteinyl)-dopaquinone  (cytosol)

2459. (reversible) (MAR06880_REV)
   3,4-dihydro-1,4-benzothiazine-3-carboxylate + 5-(S-L-cysteinyl)-dopaquinone => 1,4-benzothiazine-O-quinonimine + 5-S-cysteinyldopa  (cytosol)

2460. MAR06880
   1,4-benzothiazine-O-quinonimine + 5-S-cysteinyldopa => 3,4-dihydro-1,4-benzothiazine-3-carboxylate + 5-(S-L-cysteinyl)-dopaquinone  (cytosol)

2461. MAR06881
   3,4-dihydro-1,4-benzothiazine-3-carboxylate => benzothiazine + CO2 + H+  (cytosol)

2462. (reversible) (MAR06882_REV)
   benzothiazine + H2O => 3,5-dihydroxy-3,4-dihydro-1,4-benzothiazine  (cytosol)

2463. MAR06882
   3,5-dihydroxy-3,4-dihydro-1,4-benzothiazine => benzothiazine + H2O  (cytosol)

2464. 3,4-dihydroxy-L-phenylalanine:oxygen oxidoreductase (MAR08542), EC 1.14.18.1
   2 L-dopa + O2 => 2 H2O + 2 L-dopaquinone  (cytosol)
   Genes: TYR

2465. MAR06885, EC 1.6.5.5
   L-dopachrome + NADPH => dopachrome-O-semiquinone + H+ + NADP+  (cytosol)
   Genes: CRYZ

2466. (reversible) (MAR06885_REV), EC 1.6.5.5
   dopachrome-O-semiquinone + H+ + NADP+ => L-dopachrome + NADPH  (cytosol)
   Genes: CRYZ

2467. L-Dopachrome delta7-delta2-isomerase (MAR06888), EC 5.3.3.12
   L-dopachrome => 5,6-dihydroxyindole-2-carboxylate  (cytosol)
   Genes: DCT

2468. Tyrosinase (MAR01816)
   5,6-dihydroxyindole-2-carboxylate => Melanin  (cytosol)
   Genes: TYRP1

2469. MAR06889, EC 1.1.3.-, 1.14.18.1
   5,6-dihydroxyindole-2-carboxylate + O2 => 5,6-indolequinone-2-carboxylate + H2O2  (cytosol)
   Genes: TYR or TYRP1

2470. L-Dopachrome Decarboxylation (MAR12012)
   H+ + L-dopachrome => CO2 + dopaminochrome  (cytosol)

2471. MAR08533, EC 1.14.18.1
   2 2-carboxy-2,3-dihydro-5,6-dihydroxyindole + O2 => 2 H2O + 2 L-dopachrome  (cytosol)
   Genes: TYR

2472. Formylkynurenine hydrolase (MAR04218), EC 3.7.1.3
   H2O + L-formylkynurenine => alanine + formylanthranilate + H+  (cytosol)
   Genes: KYNU

2473. N-Formylanthranilate amidohydrolase (MAR04219), EC 3.5.1.9
   formylanthranilate + H2O => anthranilate + formate + H+  (cytosol)
   Genes: AFMID

2474. L-tryptophan,tetrahydrobiopterin:oxygen oxidoreductase(5-hydroxylating) (MAR04537), EC 1.14.16.4
   O2 + tetrahydrobiopterin + tryptophan => 4alpha-hydroxytetrahydrobiopterin + 5-hydroxy-L-tryptophan  (cytosol)
   Genes: TPH1 or TPH2

2475. MAR04539, EC 4.2.1.96
   4alpha-hydroxytetrahydrobiopterin => H2O + O2-4a-cyclic-tetrahydrobiopterin  (cytosol)
   Genes: PCBD2 or PCBD1

2476. (reversible) (MAR04539_REV), EC 4.2.1.96
   H2O + O2-4a-cyclic-tetrahydrobiopterin => 4alpha-hydroxytetrahydrobiopterin  (cytosol)
   Genes: PCBD2 or PCBD1

2477. 4a-hydroxytetrahydrobiopterin hydro-lyase (MAR04543), EC 4.2.1.96
   4alpha-hydroxytetrahydrobiopterin => H2O + quinonoid dihydrobiopterin  (cytosol)
   Genes: PCBD2 or PCBD1

2478. (reversible) (MAR04541_REV), EC 4.2.1.96
   quinonoid dihydrobiopterin => O2-4a-cyclic-tetrahydrobiopterin  (cytosol)
   Genes: PCBD2 or PCBD1

2479. MAR04541, EC 4.2.1.96
   O2-4a-cyclic-tetrahydrobiopterin => quinonoid dihydrobiopterin  (cytosol)
   Genes: PCBD2 or PCBD1

2480. 4a-hydroxytetrahydrobiopterin hydro-lyase (reversible) (MAR04543_REV), EC 4.2.1.96
   H2O + quinonoid dihydrobiopterin => 4alpha-hydroxytetrahydrobiopterin  (cytosol)
   Genes: PCBD2 or PCBD1

2481. 4a-hydroxytetrahydrobiopterin hydro-lyase (MAR08538), EC 4.2.1.96
   4alpha-hydroxytetrahydrobiopterin => dihydrobiopterin + H2O  (cytosol)
   Genes: PCBD2 or PCBD1

2482. 5,6,7,8-tetrahydrobiopterin:NAD+ oxidoreductase (MAR03925), EC 1.5.1.34
   dihydrobiopterin + H+ + NADH => NAD+ + tetrahydrobiopterin  (cytosol)
   Genes: QDPR

2483. 5,6,7,8-tetrahydrobiopterin:NAD+ oxidoreductase (reversible) (MAR03925_REV), EC 1.5.1.34
   NAD+ + tetrahydrobiopterin => dihydrobiopterin + H+ + NADH  (cytosol)
   Genes: QDPR

2484. 5,6,7,8-tetrahydrobiopterin:NADP+ oxidoreductase (MAR04523), EC 1.5.1.34
   dihydrobiopterin + H+ + NADPH => NADP+ + tetrahydrobiopterin  (cytosol)
   Genes: QDPR

2485. tetrahydrobiopterin:NADP+ oxidoreductase (6-pyruvoyltetrahydropterin-forming) (reversible) (MAR04165_REV), EC 1.1.1.153
   2 NADP+ + tetrahydrobiopterin => 6-pyruvoyltetrahydropterin + 2 H+ + 2 NADPH  (cytosol)
   Genes: SPR

2486. 6-Lactoyl-5,6,7,8-tetrahydropterin:NADP+ 2'-oxidoreductase (MAR04166), EC 1.1.1.153, 1.1.1.220
   6-pyruvoyltetrahydropterin + H+ + NADPH => 6-lactoyl-5,6,7,8-tetrahydropterin + NADP+  (cytosol)
   Genes: SPR

2487. tetrahydrobiopterin:NADP+ oxidoreductase (MAR04167), EC 1.1.1.153
   6-lactoyl-5,6,7,8-tetrahydropterin + H+ + NADPH => NADP+ + tetrahydrobiopterin  (cytosol)
   Genes: SPR

2488. 5,6,7,8-tetrahydrobiopterin:NADP+ oxidoreductase (reversible) (MAR04523_REV), EC 1.5.1.34
   NADP+ + tetrahydrobiopterin => dihydrobiopterin + H+ + NADPH  (cytosol)
   Genes: QDPR

2489. L-Tyrosine,tetrahydrobiopterin:oxygen oxidoreductase (3-hydroxylating) (MAR06728), EC 1.14.16.2
   O2 + tetrahydrobiopterin + tyrosine => dihydrobiopterin + H2O + L-dopa  (cytosol)
   Genes: TH

2490. L-tyrosine,tetrahydrobiopterin:oxygen oxidoreductase(3-hydroxylating) (MAR08537), EC 1.14.16.2
   O2 + tetrahydrobiopterin + tyrosine => 4alpha-hydroxytetrahydrobiopterin + L-dopa  (cytosol)
   Genes: TH

2491. L-phenylalanine,tetrahydrobiopterin:oxygen oxidoreductase(4-hydroxylating) (MAR08539), EC 1.14.16.1
   O2 + phenylalanine + tetrahydrobiopterin => 4alpha-hydroxytetrahydrobiopterin + tyrosine  (cytosol)
   Genes: PAH

2492. L-Tyrosine:tRNA(Tyr) ligase (AMP-forming) (MAR05130), EC 6.1.1.1
   ATP + tRNA(tyr) + tyrosine => AMP + L-tyrosyl-tRNA(tyr) + PPi  (cytosol)
   Genes: YARS1

2493. MAR05162
   2430 ATP + 62 glycyl-tRNA(gly) + 2431 H2O + 37 L-alanyl-tRNA(ala) + 42 L-arginyl-tRNA(arg) + 40 L-asparaginyl-tRNA(asn) + 36 L-aspartyl-tRNA(asp) + 48 L-cysteinyl-tRNA(cys) + 31 L-glutaminyl-tRNA(gln) + 56 L-glutamyl-tRNA(glu) + 24 L-histidyl-tRNA(his) + 22 L-isoleucyl-tRNA(ile) + 48 L-leucyl-tRNA(leu) + 49 L-lysyl-tRNA(lys) + 11 L-methionyl-tRNA(met) + 21 L-phenylalanyl-tRNA(phe) + 69 L-prolyl-tRNA(pro) + 56 L-seryl-tRNA(ser) + 61 L-threonyl-tRNA(thr) + 19 L-tryptophanyl-tRNA(trp) + 30 L-tyrosyl-tRNA(tyr) + 48 L-valyl-tRNA(val) => 2430 ADP + 3239 H+ + 2430 Pi + plasminogen + 37 tRNA(ala) + 42 tRNA(arg) + 40 tRNA(asn) + 36 tRNA(asp) + 48 tRNA(cys) + 31 tRNA(gln) + 56 tRNA(glu) + 62 tRNA(gly) + 24 tRNA(his) + 22 tRNA(ile) + 48 tRNA(leu) + 49 tRNA(lys) + 11 tRNA(met) + 21 tRNA(phe) + 69 tRNA(pro) + 56 tRNA(ser) + 61 tRNA(thr) + 19 tRNA(trp) + 30 tRNA(tyr) + 48 tRNA(val)  (cytosol)
   Genes: PLG

2494. MAR05275
   809 ATP + 1618 H2O + plasminogen => 809 ADP + 37 alanine + 42 arginine + 40 asparagine + 36 aspartate + 48 cysteine + 56 glutamate + 31 glutamine + 62 glycine + 810 H+ + 24 histidine + 22 isoleucine + 48 leucine + 49 lysine + 11 methionine + 21 phenylalanine + 809 Pi + 69 proline + 56 serine + 61 threonine + 19 tryptophan + 30 tyrosine + 48 valine  (cytosol)

2495. Metabolism (Formation/Degradation) of TrpGlyVal (reversible) (MAR11179_REV)
   glycine + tryptophan + valine => 2 H2O + Tryptophanyl-Glycyl-Valine  (cytosol)

2496. Metabolism (Formation/Degradation) of TrpGlyVal (MAR11179)
   2 H2O + Tryptophanyl-Glycyl-Valine => glycine + tryptophan + valine  (cytosol)

2497. Hydrolysis of Glycylleucine (reversible) (MAR11411_REV)
   glycine + leucine => H2O + Glycylleucine  (cytosol)
   Genes: DPEP1 or CNDP2

2498. Metabolism (Formation/Degradation) of TrpGlyLeu (MAR11177)
   tryptophan + Glycylleucine => H2O + Tryptophanyl-Glycyl-Leucine  (cytosol)

2499. Metabolism (Formation/Degradation) of TrpGlyLeu (reversible) (MAR11177_REV)
   H2O + Tryptophanyl-Glycyl-Leucine => tryptophan + Glycylleucine  (cytosol)

2500. L-Tryptophan -tRNA(Trp) ligase (AMP-forming) (MAR05149), EC 6.1.1.2
   ATP + tRNA(trp) + tryptophan => AMP + L-tryptophanyl-tRNA(trp) + PPi  (cytosol)
   Genes: WARS1

2501. MAR05163
   1866 ATP + 49 glycyl-tRNA(gly) + 1867 H2O + 42 L-alanyl-tRNA(ala) + 44 L-arginyl-tRNA(arg) + 25 L-asparaginyl-tRNA(asn) + 35 L-aspartyl-tRNA(asp) + 26 L-cysteinyl-tRNA(cys) + 26 L-glutaminyl-tRNA(gln) + 51 L-glutamyl-tRNA(glu) + 13 L-histidyl-tRNA(his) + 22 L-isoleucyl-tRNA(ile) + 51 L-leucyl-tRNA(leu) + 29 L-lysyl-tRNA(lys) + 9 L-methionyl-tRNA(met) + 21 L-phenylalanyl-tRNA(phe) + 33 L-prolyl-tRNA(pro) + 38 L-seryl-tRNA(ser) + 36 L-threonyl-tRNA(thr) + 14 L-tryptophanyl-tRNA(trp) + 21 L-tyrosyl-tRNA(tyr) + 37 L-valyl-tRNA(val) => 1866 ADP + 2475 H+ + 1866 Pi + prothrombin + 42 tRNA(ala) + 44 tRNA(arg) + 25 tRNA(asn) + 35 tRNA(asp) + 26 tRNA(cys) + 26 tRNA(gln) + 51 tRNA(glu) + 49 tRNA(gly) + 13 tRNA(his) + 22 tRNA(ile) + 51 tRNA(leu) + 29 tRNA(lys) + 9 tRNA(met) + 21 tRNA(phe) + 33 tRNA(pro) + 38 tRNA(ser) + 36 tRNA(thr) + 14 tRNA(trp) + 21 tRNA(tyr) + 37 tRNA(val)  (cytosol)
   Genes: F2

2502. MAR05277
   621 ATP + 1242 H2O + prothrombin => 621 ADP + 42 alanine + 44 arginine + 25 asparagine + 35 aspartate + 26 cysteine + 51 glutamate + 26 glutamine + 49 glycine + 634 H+ + 13 histidine + 22 isoleucine + 51 leucine + 29 lysine + 9 methionine + 21 phenylalanine + 621 Pi + 33 proline + 38 serine + 36 threonine + 14 tryptophan + 21 tyrosine + 37 valine  (cytosol)

2503. Hydrolysis of Glycylphenylalanine (reversible) (MAR11413_REV)
   glycine + phenylalanine => H2O + Glycyl-Phenylalanine  (cytosol)

2504. Metabolism (Formation/Degradation) of TrpGlyPhe (MAR11178)
   tryptophan + Glycyl-Phenylalanine => H2O + Tryptophanyl-Glycyl-Phenylalanine  (cytosol)

2505. Metabolism (Formation/Degradation) of TrpGlyPhe (reversible) (MAR11178_REV)
   H2O + Tryptophanyl-Glycyl-Phenylalanine => tryptophan + Glycyl-Phenylalanine  (cytosol)

2506. L-tryptophan decarboxy-lyase (MAR06707), EC 4.1.1.28
   H+ + tryptophan => CO2 + tryptamine  (cytosol)
   Genes: DDC

2507. (reversible) (MAR06708_REV)
   mannose + tryptophan => 1-(1,2,3,4,5-pentahydroxypent-1-yl)-1,2,3,4-tetrahydro-beta-carboline-3-carboxylate + H2O  (cytosol)

2508. MAR06708
   1-(1,2,3,4,5-pentahydroxypent-1-yl)-1,2,3,4-tetrahydro-beta-carboline-3-carboxylate + H2O => mannose + tryptophan  (cytosol)

2509. ATP:D-mannose 6-phosphotransferase (MAR04490), EC 2.7.1.1
   ATP + mannose => ADP + H+ + mannose-6-phosphate  (cytosol)
   Genes: HKDC1 or HK1 or HK2 or HK3

2510. D-mannose-6-phosphate aldose-ketose-isomerase (reversible) (MAR04383_REV), EC 5.3.1.8
   mannose-6-phosphate => fructose-6-phosphate  (cytosol)
   Genes: MPI

2511. D-mannose-6-phosphate aldose-ketose-isomerase (MAR04383), EC 5.3.1.8
   fructose-6-phosphate => mannose-6-phosphate  (cytosol)
   Genes: MPI

2512. D-mannose 6-phosphate 1,6-phosphomutase (MAR04385), EC 5.4.2.8
   mannose-6-phosphate => mannose-1-phosphate  (cytosol)
   Genes: POLR3H or PMM1 or PMM2

2513. MAR04320, EC 2.7.1.-
   ATP + mannose-1-phosphate => ADP + D-mannose-1,6-bisphosphate + H+  (cytosol)
   Genes: FAM20B or FN3KRP or NOL9 or FN3K or FGGY

2514. GDP:D-mannose-1-phosphate guanylyltransferase (MAR04386), EC 2.7.7.22, 2.7.7.13
   GDP + H+ + mannose-1-phosphate => GDP-mannose + Pi  (cytosol)
   Genes: RNF123 or GMPPB

2515. GDP-alpha-D-mannose 4,6-hydro-lyase (GDP-4-dehydro-alpha-D-rhamnose-forming) (MAR04399), EC 4.2.1.47
   GDP-mannose => GDP-4-dehydro-6-deoxy-D-mannose + H2O  (cytosol)
   Genes: GMDS

2516. GDP-L-fucose:NADP+ 4-oxidoreductase (3,5-epimerizing) (MAR04400), EC 1.1.1.271
   GDP-4-dehydro-6-deoxy-D-mannose + H+ + NADH => GDP-L-fucose + NAD+  (cytosol)
   Genes: GFUS

2517. GDP-L-fucose:NADP+ 4-oxidoreductase (3,5-epimerizing) (MAR08768), EC 1.1.1.271
   GDP-4-dehydro-6-deoxy-D-mannose + H+ + NADPH => GDP-L-fucose + NADP+  (cytosol)
   Genes: GFUS

2518. GDPmannose:dolichyl-phosphate O-beta-D-mannosyltransferase (MAR07271), EC 2.4.1.83
   dolichyl-phosphate + GDP-mannose => dolichyl-phosphate-D-mannose + GDP  (cytosol)
   Genes: (DPM1 and DPM2 and DPM3) or ALG12

2519. GTP:alpha-D-mannose-1-phosphate guanylyltransferase (MAR04387), EC 2.7.7.13
   GTP + H+ + mannose-1-phosphate => GDP-mannose + PPi  (cytosol)
   Genes: GMPPB

2520. MAR08371
   H2O + mannose-6-phosphate + PEP => 3-deoxy-D-glycero-D-galacto-2-nonulosonic acid-9-phosphate + Pi  (cytosol)
   Genes: NANS

2521. MAR08372
   3-deoxy-D-glycero-D-galacto-2-nonulosonic acid-9-phosphate + H2O => 3-deoxy-D-glycero-D-galacto-2-nonulosonic acid + Pi  (cytosol)

2522. D-Fructose 6-phosphate:D-glyceraldehyde-3-phosphate glycolaldehyde transferase (reversible) (MAR04404_REV), EC 2.2.1.1
   fructose-6-phosphate + D-glyceraldehyde 3-phosphate => D-xylulose-5-phosphate + erythrose-4-phosphate  (cytosol)
   Genes: TKTL1 or TKTL2 or TKT

2523. sedoheptulose-7-phosphate:D-glyceraldehyde-3-phosphate glycolaldehyde transferase (MAR04501), EC 2.2.1.1
   D-xylulose-5-phosphate + ribose-5-phosphate => D-glyceraldehyde 3-phosphate + sedoheptulose-7-phosphate  (cytosol)
   Genes: TKTL1 or TKTL2 or TKT

2524. D-glyceraldehyde-3-phosphate:NAD+ oxidoreductase (phosphorylating) (reversible) (MAR04373_REV), EC 1.2.1.12
   D-glyceraldehyde 3-phosphate + NAD+ + Pi => 1,3-bisphospho-D-glycerate + H+ + NADH  (cytosol)
   Genes: GAPDHS or GAPDH

2525. ATP:3-phospho-D-glycerate 1-phosphotransferase (MAR04368), EC 2.7.2.3
   1,3-bisphospho-D-glycerate + ADP => 3-phospho-D-glycerate + ATP  (cytosol)
   Genes: CRISP3 or PGK1 or PGK2

2526. ATP:3-phospho-D-glycerate 1-phosphotransferase (reversible) (MAR04368_REV), EC 2.7.2.3
   3-phospho-D-glycerate + ATP => 1,3-bisphospho-D-glycerate + ADP  (cytosol)
   Genes: CRISP3 or PGK1 or PGK2

2527. 3-Phospho-D-glyceroyl phosphate phosphohydrolase (MAR04370), EC 3.6.1.7
   1,3-bisphospho-D-glycerate + H2O => 3-phospho-D-glycerate + H+ + Pi  (cytosol)
   Genes: ACYP1 or ACYP2

2528. 3-phospho-D-glycerate 1,2-phosphomutase (MAR04371), EC 5.4.2.1, 5.4.2.4
   1,3-bisphospho-D-glycerate => 2,3-bisphospho-D-glycerate + H+  (cytosol)
   Genes: PGAM2 or PGAM1 or BPGM or PGAM4

2529. 2,3-bisphospho-D-glycerate 2-phosphohydrolase (MAR04372), EC 3.1.3.13
   2,3-bisphospho-D-glycerate + H2O => 3-phospho-D-glycerate + Pi  (cytosol)
   Genes: ACYP1 or ACYP2

2530. D-glyceraldehyde-3-phosphate:NAD+ oxidoreductase (phosphorylating) (MAR04373), EC 1.2.1.12
   1,3-bisphospho-D-glycerate + H+ + NADH => D-glyceraldehyde 3-phosphate + NAD+ + Pi  (cytosol)
   Genes: GAPDHS or GAPDH

2531. D-fructose-1,6-bisphosphate D-glyceraldehyde-3-phosphate-lyase (glycerone-phosphate-forming) (MAR04375), EC 4.1.2.13
   DHAP + D-glyceraldehyde 3-phosphate => fructose-1,6-bisphosphate  (cytosol)
   Genes: ALDOC or ALDOB or ALDOA

2532. D-glyceraldehyde-3-phosphate aldose-ketose-isomerase (reversible) (MAR04391_REV), EC 5.3.1.1
   D-glyceraldehyde 3-phosphate => DHAP  (cytosol)
   Genes: TPI1

2533. D-fructose 1-phosphate D-glyceraldehyde-3-phosphate-lyase (MAR04356), EC 4.1.2.13
   DHAP + glyceraldehyde => fructose-1-phosphate  (cytosol)
   Genes: ALDOC or ALDOB or ALDOA

2534. D-glyceraldehyde-3-phosphate aldose-ketose-isomerase (MAR04391), EC 5.3.1.1
   DHAP => D-glyceraldehyde 3-phosphate  (cytosol)
   Genes: TPI1

2535. sedoheptulose-7-phosphate:D-glyceraldehyde-3-phosphate glyceronetransferase (MAR04565), EC 2.2.1.2
   D-glyceraldehyde 3-phosphate + sedoheptulose-7-phosphate => erythrose-4-phosphate + fructose-6-phosphate  (cytosol)
   Genes: TALDO1

2536. sedoheptulose-7-phosphate:D-glyceraldehyde-3-phosphate glyceronetransferase (reversible) (MAR04565_REV), EC 2.2.1.2
   erythrose-4-phosphate + fructose-6-phosphate => D-glyceraldehyde 3-phosphate + sedoheptulose-7-phosphate  (cytosol)
   Genes: TALDO1

2537. glycerone-phosphate phosphate-lyase (methylglyoxal-forming) (MAR08517), EC 4.2.3.3
   D-glyceraldehyde 3-phosphate => methylglyoxal + Pi  (cytosol)

2538. Lactaldehyde:NAD+ 1-oxidoreductase (MAR03854), EC 1.1.1.21
   H+ + methylglyoxal + NADH => lactaldehyde + NAD+  (cytosol)
   Genes: AKR1B1 or AKR1B10

2539. (R)-Lactaldehyde:NAD+ oxidoreductase (MAR03856), EC 1.1.1.79, 1.1.1.81
   H+ + methylglyoxal + NADH => D-lactaldehyde + NAD+  (cytosol)
   Genes: GRHPR

2540. 2-Oxopropanal:NADP+ oxidoreductase (MAR04360), EC 1.2.1.49
   H2O + methylglyoxal + NADP+ => 2 H+ + NADPH + pyruvate  (cytosol)
   Genes: PTGR3

2541. MAR08497, EC 1.1.1.21, 1.1.1.2
   H+ + methylglyoxal + NADPH => hydroxyacetone + NADP+  (cytosol)
   Genes: AKR7A2 or AKR1B1 or AKR1A1

2542. MAR08499
   H+ + hydroxyacetone + NADPH + O2 => 2 H2O + methylglyoxal + NADP+  (cytosol)
   Genes: CYP2E1

2543. MAR08501, EC 1.1.1.79, 1.1.1.81
   H+ + methylglyoxal + NADPH => D-lactaldehyde + NADP+  (cytosol)
   Genes: GRHPR

2544. MAR08500, EC 1.1.1.21, 1.1.1.2
   H+ + hydroxyacetone + NADPH => NADP+ + propane-1,2-diol  (cytosol)
   Genes: AKR7A2 or AKR1B1 or AKR1A1

2545. ATP:Sedoheptulose 7-phosphate 1-phosphotransferase (MAR04567), EC 2.7.1.11
   ATP + sedoheptulose-7-phosphate => ADP + H+ + sedoheptulose-1,7-bisphosphate  (cytosol)
   Genes: PFKP or PFKL or PFKM

2546. ATP:sedoheptulose 7-phosphate (reversible) (MAR09799_REV), EC 2.7.1.14
   ADP + H+ + sedoheptulose-7-phosphate => ATP + sedoheptulose  (cytosol)
   Genes: SHPK

2547. ATP:sedoheptulose 7-phosphate (MAR09799), EC 2.7.1.14
   ATP + sedoheptulose => ADP + H+ + sedoheptulose-7-phosphate  (cytosol)
   Genes: SHPK

2548. ATP:sedoheptulose 1-phosphotransferase (MAR09800), EC 2.7.1.3
   ATP + sedoheptulose => ADP + H+ + sedoheptulose-1-phosphate  (cytosol)
   Genes: KHK

2549. ATP:sedoheptulose 1-phosphotransferase (reversible) (MAR09800_REV), EC 2.7.1.3
   ADP + H+ + sedoheptulose-1-phosphate => ATP + sedoheptulose  (cytosol)
   Genes: KHK

2550. Acyl-CoA:glycerone-phosphate O-acyltransferase (MAR07588), EC 2.3.1.42
   DHAP + acyl-CoA pool => acylglycerone-phosphate + CoA  (cytosol)
   Genes: GNPAT

2551. glycerone-phosphate phosphate-lyase (methylglyoxal-forming) (MAR08516)
   DHAP => methylglyoxal + Pi  (cytosol)
   Genes: AUH

2552. (reversible) (MAR08762_REV), EC 4.1.2.13
   DHAP + glyceraldehyde => D-tagatose-6-phosphate  (cytosol)
   Genes: ALDOC or ALDOB or ALDOA

2553. MAR08762, EC 4.1.2.13
   D-tagatose-6-phosphate => DHAP + glyceraldehyde  (cytosol)
   Genes: ALDOC or ALDOB or ALDOA

2554. L-xylulose 1-phosphate glycolaldehyde-lyase (glycerone-phosphate-forming) (reversible) (MAR08773_REV), EC 4.1.2.13
   DHAP + glycolaldehyde => D-xylulose-1-phosphate  (cytosol)
   Genes: ALDOC or ALDOB or ALDOA

2555. L-xylulose 1-phosphate glycolaldehyde-lyase (glycerone-phosphate-forming) (MAR08773), EC 4.1.2.13
   D-xylulose-1-phosphate => DHAP + glycolaldehyde  (cytosol)
   Genes: ALDOC or ALDOB or ALDOA

2556. glycolaldehyde:NAD+ oxidoreductase (MAR08775), EC 1.2.1.4, 1.2.1.5
   glycolaldehyde + H2O + NAD+ => glycolate + 2 H+ + NADH  (cytosol)
   Genes: ALDH3B1 or ALDH3A2 or ALDH3A1 or ALDH3B2 or ALDH9A1 or ALDH7A1 or ALDH1A3

2557. glycolate:NADP+ oxidoreductase (reversible) (MAR07702_REV), EC 1.1.1.79, 1.1.1.81
   glycolate + NADP+ => glyoxalate + H+ + NADPH  (cytosol)
   Genes: GRHPR

2558. glycolate:NADP+ oxidoreductase (MAR07702), EC 1.1.1.79, 1.1.1.81
   glyoxalate + H+ + NADPH => glycolate + NADP+  (cytosol)
   Genes: GRHPR

2559. glycolate:oxygen 2-oxidoreductase (MAR07703), EC 1.1.3.15
   glycolate + O2 => glyoxalate + H2O2  (cytosol)
   Genes: HAO1 or HAO2

2560. MAR08780, EC 1.1.1.27
   glyoxalate + H2O + NAD+ => 2 H+ + NADH + oxalate  (cytosol)
   Genes: LDHB or LDHC or LDHAL6A or LDHD or LDHAL6B

2561. ATP:D-glyceraldehyde 3-phosphotransferase (MAR00454), EC 2.7.1.28
   ATP + glyceraldehyde => ADP + D-glyceraldehyde 3-phosphate + H+  (cytosol)

2562. D-Glyceraldehyde:NAD+ oxidoreductase (MAR00456), EC 1.2.1.3
   glyceraldehyde + H2O + NAD+ => glycerate + 2 H+ + NADH  (cytosol)
   Genes: ALDH3A2 or ALDH2 or ALDH1B1 or ALDH9A1 or ALDH7A1

2563. ATP:(R)-glycerate 3-phosphotransferase (MAR00457), EC 2.7.1.31
   ATP + glycerate => 3-phospho-D-glycerate + ADP + H+  (cytosol)
   Genes: GLYCTK

2564. ATP:(R)-glycerate 2-phosphotransferase (MAR08781)
   ATP + glycerate => 2-phospho-D-glycerate + ADP + H+  (cytosol)

2565. D-phosphoglycerate 2,3-phosphomutase (MAR04365), EC 5.4.2.11
   2-phospho-D-glycerate => 3-phospho-D-glycerate  (cytosol)
   Genes: PGAM2 or PGAM1 or BPGM or PGAM4

2566. 3-phospho-D-glyceroyl-phosphate:alpha-D-glucose-1-phosphate 6-phosphotransferase (MAR08585), EC 2.7.1.106
   1,3-bisphospho-D-glycerate + glucose-1-phosphate => 3-phospho-D-glycerate + glucose-1,6-bisphosphate  (cytosol)
   Genes: PGM2L1

2567. ATP:D-xylulose 5-phosphotransferase (MAR04595), EC 2.7.1.17
   ADP + D-xylulose-5-phosphate + H+ => ATP + D-xylulose  (cytosol)
   Genes: XYLB

2568. MAR08772, EC 2.7.1.3
   ATP + D-xylulose => ADP + D-xylulose-1-phosphate + H+  (cytosol)
   Genes: KHK

2569. ITP:D-mannose 6-phosphotransferase (MAR04492), EC 2.7.1.1
   ITP + mannose => H+ + IDP + mannose-6-phosphate  (cytosol)
   Genes: HKDC1 or HK1 or HK2 or HK3

2570. (reversible) (MAR06709_REV)
   tryptophan => beta-carboline + 2 H2O  (cytosol)

2571. MAR06709
   beta-carboline + 2 H2O => tryptophan  (cytosol)

2572. Metabolism (Formation/Degradation) of HisTrpHis (reversible) (MAR11079_REV)
   2 histidine + tryptophan => 2 H2O + Histidyl-Tryptophanyl-Histidine  (cytosol)

2573. Metabolism (Formation/Degradation) of HisTrpHis (MAR11079)
   2 H2O + Histidyl-Tryptophanyl-Histidine => 2 histidine + tryptophan  (cytosol)

2574. Metabolism (Formation/Degradation) of HisHisLys (reversible) (MAR11069_REV)
   2 histidine + lysine => 2 H2O + Histidyl-Histidyl-Lysine  (cytosol)

2575. Metabolism (Formation/Degradation) of HisHisLys (MAR11069)
   2 H2O + Histidyl-Histidyl-Lysine => 2 histidine + lysine  (cytosol)

2576. Metabolism (Formation/Degradation) of HisLysIle (reversible) (MAR11072_REV)
   histidine + isoleucine + lysine => 2 H2O + Histidyl-Lysyl-Isoleucine  (cytosol)

2577. Metabolism (Formation/Degradation) of HisLysIle (MAR11072)
   2 H2O + Histidyl-Lysyl-Isoleucine => histidine + isoleucine + lysine  (cytosol)

2578. Metabolism (Formation/Degradation) of HisLysThr (reversible) (MAR11073_REV)
   histidine + lysine + threonine => 2 H2O + Histidyl-Lysyl-Threonine  (cytosol)

2579. Metabolism (Formation/Degradation) of HisLysThr (MAR11073)
   2 H2O + Histidyl-Lysyl-Threonine => histidine + lysine + threonine  (cytosol)

2580. Metabolism (Formation/Degradation) of HisLysVal (reversible) (MAR11074_REV)
   histidine + lysine + valine => 2 H2O + Histidyl-Lysyl-Valine  (cytosol)

2581. Metabolism (Formation/Degradation) of HisLysVal (MAR11074)
   2 H2O + Histidyl-Lysyl-Valine => histidine + lysine + valine  (cytosol)

2582. Metabolism (Formation/Degradation) of HisProLys (reversible) (MAR11078_REV)
   histidine + lysine + proline => 2 H2O + Histidyl-Prolyl-Lysine  (cytosol)

2583. Metabolism (Formation/Degradation) of HisProLys (MAR11078)
   2 H2O + Histidyl-Prolyl-Lysine => histidine + lysine + proline  (cytosol)

2584. Metabolism (Formation/Degradation) of MetHisLys (reversible) (MAR11113_REV)
   histidine + lysine + methionine => 2 H2O + Methionyl-Histidyl-Lysine  (cytosol)

2585. Metabolism (Formation/Degradation) of MetHisLys (MAR11113)
   2 H2O + Methionyl-Histidyl-Lysine => histidine + lysine + methionine  (cytosol)

2586. Metabolism (Formation/Degradation) of PheLeuHis (reversible) (MAR11122_REV)
   histidine + leucine + phenylalanine => 2 H2O + Phenylalanyl-Leucyl-Histidine  (cytosol)

2587. Metabolism (Formation/Degradation) of PheLeuHis (MAR11122)
   2 H2O + Phenylalanyl-Leucyl-Histidine => histidine + leucine + phenylalanine  (cytosol)

2588. Metabolism (Formation/Degradation) of ProHis (reversible) (MAR11141_REV)
   histidine + proline => H2O + Prolyl-Histidine  (cytosol)

2589. Metabolism (Formation/Degradation) of ProHis (MAR11141)
   H2O + Prolyl-Histidine => histidine + proline  (cytosol)

2590. Metabolism (Formation/Degradation) of ProHisTyr (reversible) (MAR11142_REV)
   H+ + histidine + proline + tyrosine => 2 H2O + Prolyl-Histidyl-Tyrosine  (cytosol)

2591. Metabolism (Formation/Degradation) of ProHisTyr (MAR11142)
   2 H2O + Prolyl-Histidyl-Tyrosine => H+ + histidine + proline + tyrosine  (cytosol)

2592. Metabolism (Formation/Degradation) of SerLysHis (reversible) (MAR11155_REV)
   histidine + lysine + serine => 2 H2O + Seryl-Lysyl-Histidine  (cytosol)

2593. Metabolism (Formation/Degradation) of SerLysHis (MAR11155)
   2 H2O + Seryl-Lysyl-Histidine => histidine + lysine + serine  (cytosol)

2594. Metabolism (Formation/Degradation) of SerTrpHis (reversible) (MAR11157_REV)
   histidine + serine + tryptophan => 2 H2O + Seryl-Tryptophanyl-Histidine  (cytosol)

2595. Metabolism (Formation/Degradation) of SerTrpHis (MAR11157)
   2 H2O + Seryl-Tryptophanyl-Histidine => histidine + serine + tryptophan  (cytosol)

2596. Metabolism (Formation/Degradation) of ThrHisHis (reversible) (MAR11162_REV)
   2 histidine + threonine => 2 H2O + Threonyl-Histidinyl-Histidine  (cytosol)

2597. Metabolism (Formation/Degradation) of ThrHisHis (MAR11162)
   2 H2O + Threonyl-Histidinyl-Histidine => 2 histidine + threonine  (cytosol)

2598. Metabolism (Formation/Degradation) of TrpHisMet (reversible) (MAR11180_REV)
   histidine + methionine + tryptophan => 2 H2O + Tryptophanyl-Histidyl-Methionine  (cytosol)

2599. Metabolism (Formation/Degradation) of TrpHisMet (MAR11180)
   2 H2O + Tryptophanyl-Histidyl-Methionine => histidine + methionine + tryptophan  (cytosol)

2600. Metabolism (Formation/Degradation) of MetMetIle (reversible) (MAR11114_REV)
   isoleucine + 2 methionine => 2 H2O + Methionyl-Methionyl-Isoleucine  (cytosol)

2601. Metabolism (Formation/Degradation) of MetMetIle (MAR11114)
   2 H2O + Methionyl-Methionyl-Isoleucine => isoleucine + 2 methionine  (cytosol)

2602. L-Isoleucine:tRNA(Ile) ligase (AMP-forming) (MAR05140), EC 6.1.1.5
   ATP + isoleucine + tRNA(ile) => AMP + L-isoleucyl-tRNA(ile) + PPi  (cytosol)
   Genes: IARS1

2603. MAR05164
   2094 ATP + 52 glycyl-tRNA(gly) + 2095 H2O + 61 L-alanyl-tRNA(ala) + 27 L-arginyl-tRNA(arg) + 34 L-asparaginyl-tRNA(asn) + 45 L-aspartyl-tRNA(asp) + 40 L-cysteinyl-tRNA(cys) + 17 L-glutaminyl-tRNA(gln) + 42 L-glutamyl-tRNA(glu) + 19 L-histidyl-tRNA(his) + 15 L-isoleucyl-tRNA(ile) + 65 L-leucyl-tRNA(leu) + 58 L-lysyl-tRNA(lys) + 10 L-methionyl-tRNA(met) + 28 L-phenylalanyl-tRNA(phe) + 32 L-prolyl-tRNA(pro) + 41 L-seryl-tRNA(ser) + 30 L-threonyl-tRNA(thr) + 8 L-tryptophanyl-tRNA(trp) + 26 L-tyrosyl-tRNA(tyr) + 48 L-valyl-tRNA(val) => MAM00186c + 2094 ADP + 2790 H+ + 2094 Pi + 61 tRNA(ala) + 27 tRNA(arg) + 34 tRNA(asn) + 45 tRNA(asp) + 40 tRNA(cys) + 17 tRNA(gln) + 42 tRNA(glu) + 52 tRNA(gly) + 19 tRNA(his) + 15 tRNA(ile) + 65 tRNA(leu) + 58 tRNA(lys) + 10 tRNA(met) + 28 tRNA(phe) + 32 tRNA(pro) + 41 tRNA(ser) + 30 tRNA(thr) + 8 tRNA(trp) + 26 tRNA(tyr) + 48 tRNA(val)  (cytosol)
   Genes: TFRC

2604. MAR05279
   MAM00186c + 697 ATP + 1394 H2O => 697 ADP + 61 alanine + 27 arginine + 34 asparagine + 45 aspartate + 40 cysteine + 42 glutamate + 17 glutamine + 52 glycine + 699 H+ + 19 histidine + 15 isoleucine + 65 leucine + 58 lysine + 10 methionine + 28 phenylalanine + 697 Pi + 32 proline + 41 serine + 30 threonine + 8 tryptophan + 26 tyrosine + 48 valine  (cytosol)

2605. Hydrolysis of Prolylglycine (reversible) (MAR11414_REV)
   glycine + proline => H2O + Glycylproline  (cytosol)
   Genes: PEPD

2606. Hydrolysis of Prolylglycine (MAR11414)
   H2O + Glycylproline => glycine + proline  (cytosol)
   Genes: PEPD

2607. L-proline:tRNA(Pro) ligase (AMP-forming) (MAR05146), EC 6.1.1.15
   ATP + proline + tRNA(pro) => AMP + L-prolyl-tRNA(pro) + PPi  (cytosol)
   Genes: EPRS1

2608. MAR05165
   951 ATP + 18 glycyl-tRNA(gly) + 952 H2O + 39 L-alanyl-tRNA(ala) + 34 L-arginyl-tRNA(arg) + L-asparaginyl-tRNA(asn) + 11 L-aspartyl-tRNA(asp) + 2 L-cysteinyl-tRNA(cys) + 32 L-glutaminyl-tRNA(gln) + 40 L-glutamyl-tRNA(glu) + 2 L-histidyl-tRNA(his) + 2 L-isoleucyl-tRNA(ile) + 41 L-leucyl-tRNA(leu) + 13 L-lysyl-tRNA(lys) + 8 L-methionyl-tRNA(met) + 4 L-phenylalanyl-tRNA(phe) + 8 L-prolyl-tRNA(pro) + 14 L-seryl-tRNA(ser) + 12 L-threonyl-tRNA(thr) + 8 L-tryptophanyl-tRNA(trp) + 4 L-tyrosyl-tRNA(tyr) + 24 L-valyl-tRNA(val) => 951 ADP + apoE + 1264 H+ + 951 Pi + 39 tRNA(ala) + 34 tRNA(arg) + tRNA(asn) + 11 tRNA(asp) + 2 tRNA(cys) + 32 tRNA(gln) + 40 tRNA(glu) + 18 tRNA(gly) + 2 tRNA(his) + 2 tRNA(ile) + 41 tRNA(leu) + 13 tRNA(lys) + 8 tRNA(met) + 4 tRNA(phe) + 8 tRNA(pro) + 14 tRNA(ser) + 12 tRNA(thr) + 8 tRNA(trp) + 4 tRNA(tyr) + 24 tRNA(val)  (cytosol)
   Genes: APOE

2609. MAR05281
   apoE + 316 ATP + 632 H2O => 316 ADP + 39 alanine + 34 arginine + asparagine + 11 aspartate + 2 cysteine + 40 glutamate + 32 glutamine + 18 glycine + 320 H+ + 2 histidine + 2 isoleucine + 41 leucine + 13 lysine + 8 methionine + 4 phenylalanine + 316 Pi + 8 proline + 14 serine + 12 threonine + 8 tryptophan + 4 tyrosine + 24 valine  (cytosol)

2610. Metabolism (Formation/Degradation) of IleProLys (reversible) (MAR11085_REV)
   isoleucine + lysine + proline => 2 H2O + Isolecyl-Prolyl-Lysine  (cytosol)

2611. Metabolism (Formation/Degradation) of IleProLys (MAR11085)
   2 H2O + Isolecyl-Prolyl-Lysine => isoleucine + lysine + proline  (cytosol)

2612. Metabolism (Formation/Degradation) of IleTrpTyr (reversible) (MAR11087_REV)
   isoleucine + tryptophan + tyrosine => 2 H2O + Isolecyl-Tryptophanyl-Tyrosine  (cytosol)

2613. Metabolism (Formation/Degradation) of IleTrpTyr (MAR11087)
   2 H2O + Isolecyl-Tryptophanyl-Tyrosine => isoleucine + tryptophan + tyrosine  (cytosol)

2614. Metabolism (Formation/Degradation) of LysPheIle (reversible) (MAR11104_REV)
   isoleucine + lysine + phenylalanine => 2 H2O + Lysyl-Phenylalanyl-Isoleucine  (cytosol)

2615. Metabolism (Formation/Degradation) of LysPheIle (MAR11104)
   2 H2O + Lysyl-Phenylalanyl-Isoleucine => isoleucine + lysine + phenylalanine  (cytosol)

2616. Metabolism (Formation/Degradation) of LysTyrIle (reversible) (MAR11106_REV)
   isoleucine + lysine + tyrosine => 2 H2O + Lysyl-Tyrosyl-Isoleucine  (cytosol)

2617. Metabolism (Formation/Degradation) of LysTyrIle (MAR11106)
   2 H2O + Lysyl-Tyrosyl-Isoleucine => isoleucine + lysine + tyrosine  (cytosol)

2618. Metabolism (Formation/Degradation) of TrpIleLys (reversible) (MAR11181_REV)
   isoleucine + lysine + tryptophan => 2 H2O + Tryptophanyl-Isoleucyl-Lysine  (cytosol)

2619. Metabolism (Formation/Degradation) of TrpIleLys (MAR11181)
   2 H2O + Tryptophanyl-Isoleucyl-Lysine => isoleucine + lysine + tryptophan  (cytosol)

2620. Metabolism (Formation/Degradation) of TrpIleTrp (reversible) (MAR11182_REV)
   isoleucine + 2 tryptophan => 2 H2O + Tryptophanyl-Isoleucyl-Tryptophan  (cytosol)

2621. Metabolism (Formation/Degradation) of TrpIleTrp (MAR11182)
   2 H2O + Tryptophanyl-Isoleucyl-Tryptophan => isoleucine + 2 tryptophan  (cytosol)

2622. Metabolism (Formation/Degradation) of TrpThrIle (reversible) (MAR11193_REV)
   isoleucine + threonine + tryptophan => 2 H2O + Tryptophanyl-Threonyl-Isoleucine  (cytosol)

2623. Metabolism (Formation/Degradation) of TrpThrIle (MAR11193)
   2 H2O + Tryptophanyl-Threonyl-Isoleucine => isoleucine + threonine + tryptophan  (cytosol)

2624. L-threonine ammonia-lyase (2-oxobutanoate-forming) (MAR04348), EC 4.3.1.19
   threonine => 2-oxobutyrate + H+ + NH3  (cytosol)
   Genes: SDS or SDSL

2625. L-Threonine:tRNA(Thr) ligase (AMP-forming) (MAR05148), EC 6.1.1.3
   ATP + threonine + tRNA(thr) => AMP + L-threonyl-tRNA(thr) + PPi  (cytosol)
   Genes: TARS1

2626. MAR05166, EC 3.4.24.19
   801 ATP + 11 glycyl-tRNA(gly) + 802 H2O + 23 L-alanyl-tRNA(ala) + 17 L-arginyl-tRNA(arg) + 5 L-asparaginyl-tRNA(asn) + 16 L-aspartyl-tRNA(asp) + 19 L-glutaminyl-tRNA(gln) + 30 L-glutamyl-tRNA(glu) + 6 L-histidyl-tRNA(his) + 41 L-leucyl-tRNA(leu) + 22 L-lysyl-tRNA(lys) + 4 L-methionyl-tRNA(met) + 8 L-phenylalanyl-tRNA(phe) + 10 L-prolyl-tRNA(pro) + 16 L-seryl-tRNA(ser) + 12 L-threonyl-tRNA(thr) + 5 L-tryptophanyl-tRNA(trp) + 7 L-tyrosyl-tRNA(tyr) + 15 L-valyl-tRNA(val) => 801 ADP + apoA1 + 1061 H+ + 801 Pi + 23 tRNA(ala) + 17 tRNA(arg) + 5 tRNA(asn) + 16 tRNA(asp) + 19 tRNA(gln) + 30 tRNA(glu) + 11 tRNA(gly) + 6 tRNA(his) + 41 tRNA(leu) + 22 tRNA(lys) + 4 tRNA(met) + 8 tRNA(phe) + 10 tRNA(pro) + 16 tRNA(ser) + 12 tRNA(thr) + 5 tRNA(trp) + 7 tRNA(tyr) + 15 tRNA(val)  (cytosol)
   Genes: BMP1

2627. MAR05283
   apoA1 + 266 ATP + 532 H2O => 266 ADP + 23 alanine + 17 arginine + 5 asparagine + 16 aspartate + 30 glutamate + 19 glutamine + 11 glycine + 273 H+ + 6 histidine + 41 leucine + 22 lysine + 4 methionine + 8 phenylalanine + 266 Pi + 10 proline + 16 serine + 12 threonine + 5 tryptophan + 7 tyrosine + 15 valine  (cytosol)

2628. L-Leucine:tRNA(Leu) ligase (AMP-forming) (MAR05141), EC 6.1.1.4
   ATP + leucine + tRNA(leu) => AMP + L-leucyl-tRNA(leu) + PPi  (cytosol)
   Genes: LARS1